KBase model GCF_000017545.1: Inorganic Ion Transport and Metabolism
Organism: Fervidobacterium nodosum Rt17-B1
7 reactions and 9 genes.
The model file names no subsystems; reactions are grouped by the subsystem or pathway that their identifiers have in BiGG, VMH, KEGG or MetaCyc, so a group may be only a fragment of its pathway.

1. Cadmium-translocating P-type ATPase (rxn05516_c0), EC 3.6.3.3, 3.6.3.46, 3.A.3.-.-
   H2O [cytosol] + ATP [cytosol] + Cd2+ [cytosol] -> ADP [cytosol] + Phosphate [cytosol] + H+ [cytosol] + Cd2+ [extracellular space]
   Genes: FNOD_RS07050

2. iron (II) transport via ABC system (rxn05555_c0)
   H2O [cytosol] + ATP [cytosol] + Fe2+ [extracellular space] -> ADP [cytosol] + Phosphate [cytosol] + H+ [cytosol] + Fe2+ [cytosol]
   Genes: FNOD_RS01335

3. phosphate-transporting ATPase (rxn05145_c0), EC 3.6.3.27, 3.A.1.7.-, 7.3.2.1
   H2O [cytosol] + ATP [cytosol] + Phosphate [extracellular space] <-> ADP [cytosol] + 2 Phosphate [cytosol] + H+ [cytosol]
   Genes: FNOD_RS07470 and FNOD_RS07460 and FNOD_RS07455 and FNOD_RS07465

4. zinc transport via ABC system (rxn05150_c0), EC 3.A.1.15.-, 7.2.2.s
   H2O [cytosol] + ATP [cytosol] + Zn2+ [extracellular space] -> ADP [cytosol] + Phosphate [cytosol] + Zn2+ [cytosol] + H+ [cytosol]
   Genes: FNOD_RS04460 and FNOD_RS04470 and FNOD_RS04465

5. ATP phosphohydrolase (ferric-ion-transporting) (rxn05195_c0), EC 3.6.3.30, 7.2.2.e
   H2O [cytosol] + ATP [cytosol] + fe3 [extracellular space] -> ADP [cytosol] + Phosphate [cytosol] + H+ [cytosol] + fe3 [cytosol]

6. Mercury (Hg+2) ABC transporter (rxn10343_c0)
   H2O [cytosol] + ATP [cytosol] + Hg2+ [cytosol] -> ADP [cytosol] + Phosphate [cytosol] + H+ [cytosol] + Hg2+ [extracellular space]
   Genes: FNOD_RS07050

7. Hydrogen sulfide oxidation (rxn08688_c0)
   Sulfate + H+ -> 2 O2 + H2S  (cytosol)

Genes: FNOD_RS07050, FNOD_RS01335, FNOD_RS07470, FNOD_RS07460, FNOD_RS07455, FNOD_RS07465, FNOD_RS04460, FNOD_RS04470, FNOD_RS04465